# Non-homologous end-joining - Chryseobacterium sp. D764
KEGG pathway chrd03450
Organism: Chryseobacterium sp. D764 (Prokaryotes > Bacteria > Bacteroidota > Chryseobacterium)
Projected from a reference pathway through KEGG orthologs, so not all of it need apply to this organism.
Only part of this genome's gene assignments is listed here.
Class: Genetic Information Processing > Replication and repair

[Genes]
* ligD (KYG33_12225): bifunctional non-homologous end joining protein LigD [K01971; EC 6.5.1.1]
